Cardiolipin Biosynthesis CL(a-13:0/a-17:0/i-13:0/a-25:0)[rac] (SMP0418815)

Organism: Mus musculus
Category: Metabolite Pathway / Metabolic

Summary:
Cardiolipin (CL) is an important component of the inner mitochondrial membrane where it constitutes about 20% of the total lipid composition. It is essential for the optimal function of numerous enzymes that are involved in mitochondrial energy metabolism (Wikipedia). Cardiolipin biosynthesis occurs mainly in the mitochondria, but there also exists an alternative synthesis route for CDP-diacylglycerol that takes place in the endoplasmic reticulum. This second route may supplement this pathway. All membrane-localized enzymes are coloured dark green in the image. First, dihydroxyacetone phosphate (or glycerone phosphate) from glycolysis is used by the cytosolic enzyme glycerol-3-phosphate dehydrogenase [NAD(+)] to synthesize sn-glycerol 3-phosphate. Second, the mitochondrial outer membrane enzyme glycerol-3-phosphate acyltransferase esterifies an acyl-group to the sn-1 position of sn-glycerol 3-phosphate to form 1-acyl-sn-glycerol 3-phosphate (lysophosphatidic acid or LPA). Third, the enzyme 1-acyl-sn-glycerol-3-phosphate acyltransferase converts LPA into phosphatidic acid (PA or 1,2-diacyl-sn-glycerol 3-phosphate) by esterifying an acyl-group to the sn-2 position of the glycerol backbone. PA is then transferred to the inner mitochondrial membrane to continue cardiolipin synthesis. Fourth, magnesium-dependent phosphatidate cytidylyltransferase catalyzes the conversion of PA into CDP-diacylglycerol. Fifth, CDP-diacylglycerol--glycerol-3-phosphate 3-phosphatidyltransferase synthesizes phosphatidylglycerophosphate (PGP). Sixth, phosphatidylglycerophosphatase and protein-tyrosine phosphatase dephosphorylates PGP to form phosphatidylglycerol (PG). Last, cardiolipin synthase catalyzes the synthesis of cardiolipin by transferring a phosphatidyl group from a second CDP-diacylglycerol to PG. It requires a divalent metal cation cofactor.

References:
PMID 3027100, PMID 3755721, PMID 3015943, PMID 1721057, PMID 16682971, PMID 16141072